One subsystem of Anabaena_variabilis_ATCC_29413_net_KBase_model (jackmeersman/ComputationalBiologyResearch), a genome-scale metabolic model of Trichormus variabilis ATCC 29413: 6 reactions and 6 genes.
The model file names no subsystems; reactions are grouped by the subsystem or pathway that their identifiers have in BiGG, VMH, KEGG or MetaCyc, so a group may be only a fragment of its pathway.

1. L tyrosine carboxy lyase tyramine forming, EC 4.1.1.25, 4.1.1.28
   H+ + L-Tyrosine → CO2 + Tyramine  (cytosol_0)
   Genes: kb|g.472.peg.2260 or kb|g.472.peg.678

2. S-Adenosyl-L-methionine:tyramine N-methyltransferase, EC 2.1.1.27
   S-Adenosyl-L-methionine + Tyramine ⇌ S-Adenosyl-homocysteine + H+ + N-Methyltyramine  (cytosol_0)
   Genes: kb|g.472.peg.3555

3. Tyramine:oxygen oxidoreductase(deaminating)(flavin-containing), EC 1.4.3.21, 1.4.3.4, 1.4.3.6
   H2O + O2 + Tyramine → NH3 + H2O2 + 4-Hydroxyphenylacetaldehyde  (cytosol_0)
   Genes: kb|g.472.peg.3578

4. 3 4 Dihydroxy L phenylalanine carboxy lyase, EC 4.1.1.25, 4.1.1.28
   H+ + L-Dopa ⇌ CO2 + Dopamine  (cytosol_0)
   Genes: kb|g.472.peg.2260 or kb|g.472.peg.678

5. 5-Oxopent-3-ene-1,2,5-tricarboxylate carboxy-lyase, EC 4.1.1.68
   H+ + 5-Carboxy-2-oxohept-3-enedioate → CO2 + 2-Hydroxyhepta-2,4-dienedioate  (cytosol_0)
   Genes: kb|g.472.peg.3494

6. 3,4-Dihydroxyphenylethyleneglycol:NAD+ oxidoreductase, EC 1.1.1.1
   NAD + 3,4-Dihydroxyphenylethyleneglycol ⇌ NADH + H+ + 3,4-Dihydroxymandelaldehyde  (cytosol_0)
   Genes: kb|g.472.peg.3968

Subsystem: Tyrosine metabolism